AGORA2 Bifidobacterium longum subsp longum 44B: Cell wall biosynthesis
Organism: Bifidobacterium longum subsp longum 44B
38 reactions and 24 genes.

reaction | equation | compartment | EC | gene rule | PMID
CDPEAS: R07384 | CMP + 2 H+ + Plasmenylethanolamine <=> 1-Alkenyl-2-acylglycerol + CDP-ethanolamine(1-) | cytosol | - | WP_007052547.1 or HMPREF1312_RS07520 | -
CDPGLYCGPT: CDP-glycerol polyglycerophosphate glycerophosphotransferase | N-Acetyl-beta-D-mannosaminyl-1,4-N-acetyl-D- glucosaminyldiphosphoundecaprenol + 45 CDPglycerol <=> 45 CMP + 45 H+ + Prenol-45n teichoic acid | cytosol | - | - | -
ALAPGPL: D-alanine-polyphosphoribitol ligase | 45 D-alanine + 45 ATP + Prenol-45n teichoic acid => 45 AMP + 45 H2O + 45 Diphosphate + Prenol-45n teichoic acid-alanine substituted | cytosol | - | - | -
TECAAE: Teichoic acid D-alanine substituted export | Peptidoglycan polymer (n-1 subunits) + Prenol-45n teichoic acid-alanine substituted <=> glycerol teichoic acid (n=45), linked, D-ala substituted + Undecaprenyl phosphate | cytosol | - | unknown gene and HMPREF1312_RS07040 | -
ACGAMT: UDP-N-acetylglucosamine:undecaprenylphosphate N-acetylglucosamine -1-phosphate transferase | UDP-N-acetyl-alpha-D-glucosamine(2-) + Undecaprenyl phosphate => UMP + Undecaprenyl diphospho N-acetyl-glucosamine | cytosol | 2.7.8.33 | HMPREF1312_RS00175 | -
TECA4S: Minor teichoic acid synthesis (n=30) | H2O + 30 UDP-N-acetyl-D-galactosamine(2-) + 30 UDPglucose <=> minor teichoic acid (acetylgalactosamine glucose phosphate, n=30) + 30 UDP + 30 UMP | cytosol | - | - | -
PAPPT2: phospho-N-acetylmuramoyl-pentapeptide-transferase (gamma-glutamate) | UDP-N-acetylmuramoyl-L-alanyl-gamma-D-glutamyl-L-lysyl-D-alanyl-D-alanine + Undecaprenyl phosphate => Undecaprenyl-diphospho-N-acetylmuramoyl-L-alanyl-gamma-D-glutamyl-L-lysyl-D-alanyl-D-alanine + UMP | cytosol | 2.7.8.13 | WP_007052547.1 or HMPREF1312_RS07520 | -
UAGPT2: UDP-N-acetylglucosamine-N-acetylmuramyl-(pentapeptide)pyrophosphoryl-undecaprenol N-acetylglucosamine transferase | Undecaprenyl-diphospho-N-acetylmuramoyl-L-alanyl-gamma-D-glutamyl-L-lysyl-D-alanyl-D-alanine + UDP-N-acetyl-alpha-D-glucosamine(2-) => H+ + Undecaprenyl-diphospho-N-acetylmuramoyl-(N-acetylglucosamine)-L-alanyl-gamma-D-glutamyl-L-lysyl-D-alanyl-D-alanine + UDP | cytosol | 2.4.1.227 | HMPREF1312_RS07535 or WP_007052550.1 | -
GLNSP2: glutamine synthetase (uaaGgla) | ATP + Ammonium + Undecaprenyl-diphospho-N-acetylmuramoyl-(N-acetylglucosamine)-L-alanyl-gamma-D-glutamyl-L-lysyl-D-alanyl-D-alanine => ADP + H+ + phosphate + Undecaprenyl-diphospho-N-acetylmuramoyl-(N-acetylglucosamine)-L-alanyl-D-isoglutaminyl-L-lysyl-D-alanyl-D-alanine | cytosol | 6.3.1.2 | HMPREF1312_RS10445 or HMPREF1312_RS08395 | -
PAPPT3: phospho-N-acetylmuramoyl-pentapeptide-transferase (meso-2,6-diaminopimelate) | Undecaprenyl phosphate + UDP-N-acetylmuramoyl-L-alanyl-D-glutamyl-meso-2,6-diaminopimeloyl-D-alanyl-D-alanine => Undecaprenyl-diphospho-N-acetylmuramoyl-L-alanyl-D-glutamyl-meso-2,6-diaminopimeloyl-D-alanyl-D-alanine + UMP | cytosol | 2.7.8.13 | HMPREF1312_RS07520 or WP_007052547.1 | -
UAGPT3: UDP-N-acetylglucosamine-N-acetylmuramyl-(pentapeptide)pyrophosphoryl-undecaprenol N-acetylglucosamine transferase | UDP-N-acetyl-alpha-D-glucosamine(2-) + Undecaprenyl-diphospho-N-acetylmuramoyl-L-alanyl-D-glutamyl-meso-2,6-diaminopimeloyl-D-alanyl-D-alanine => H+ + Undecaprenyl-diphospho-N-acetylmuramoyl-(N-acetylglucosamine)-L-ala-D-glu-meso-2,6-diaminopimeloyl-D-ala-D-ala + UDP | cytosol | 2.4.1.227 | HMPREF1312_RS07535 or WP_007052550.1 | -
GLNSP3: glutamine synthetase (uaagmda) | ATP + Ammonium + Undecaprenyl-diphospho-N-acetylmuramoyl-(N-acetylglucosamine)-L-ala-D-glu-meso-2,6-diaminopimeloyl-D-ala-D-ala => ADP + H+ + phosphate + Undecaprenyl-diphospho-N-acetylmuramoyl-(N-acetylglucosamine)-L-alanyl-D-glutaminyl-meso-2,6-diaminopimeloyl-D-alanyl-D-alanine | cytosol | 6.3.1.2 | HMPREF1312_RS10445 or HMPREF1312_RS08395 | -
PEPGLY: Peptidoglycan subunit synthesis | Peptidoglycan polymer (n-1 subunits) + H+ + Undecaprenyl-diphospho-N-acetylmuramoyl-(N-acetylglucosamine)-L-ala-D-glu-meso-2,6-diaminopimeloyl-D-ala-D-ala => Peptidoglycan polymer (n subunits) + CO2 + Undecaprenyl diphosphate | cytosol | - | HMPREF1312_RS05765 | -
UDCPDP: undecaprenyl-diphosphatase | H2O + Undecaprenyl diphosphate => H+ + phosphate + Undecaprenyl phosphate | cytosol | 3.6.1.27 | HMPREF1312_RS03475 | -
TECAGE: Teichoic acid glucose substituted export | Peptidoglycan polymer (n-1 subunits) + Prenol-45n teichoic acid-glucose substituted <=> glycerol teichoic acid (n=45), linked, glucose substituted + Undecaprenyl phosphate | cytosol | - | unknown gene and HMPREF1312_RS07040 | -
TECAUE: Teichoic acid unsubstituted export | Peptidoglycan polymer (n-1 subunits) + Prenol-45n teichoic acid <=> glycerol teichoic acid (n=45), linked, unsubstituted + Undecaprenyl phosphate | cytosol | - | HMPREF1312_RS07040 and unknown gene | -
PGPGT: Polyglycerol-phosphate alpha-glucosyltransferase | Prenol-45n teichoic acid + 45 UDPglucose <=> 45 H+ + Prenol-45n teichoic acid-glucose substituted + 45 UDP | cytosol | - | - | -
ETHAAL: Ethanolamine ammonia-lyase | Ethanolamine => Acetaldehyde + Ammonium | cytosol | 4.3.1.7 | WP_007053959.1 or HMPREF1312_RS06055 | -
G1PACT: glucosamine-1-phosphate N-acetyltransferase | Acetyl-CoA + D-Glucosamine 1-phosphate => N-Acetyl-D-glucosamine 1-phosphate + CoA + H+ | cytosol | 2.3.1.157 | 1161743.3.1867_5_4.peg | -
GLNSP1: glutamine synthetase (uaaAgld) | ATP + Ammonium + Undecaprenyl-diphospho-N-acetylmuramoyl-(N-acetylglucosamine)-L-alanyl-D-glutamyl-L-lysyl-D-alanyl-D-alanine => ADP + H+ + phosphate + Undecaprenyl-diphospho-N-acetylmuramoyl-(N-acetylglucosamine)-L-alanyl-D-glutaminyl-L-lysyl-D-alanyl-D-alanine | cytosol | 6.3.1.2 | HMPREF1312_RS10445 or HMPREF1312_RS08395 | -
PGAMT: phosphoglucosamine mutase | D-Glucosamine 1-phosphate <=> D-Glucosamine 6-phosphate | cytosol | 5.4.2.10 | 1161743.3.555_3.peg | -
TDPDRE: DTDP-4-Dehydrorhamnose 3, 5-Epimerase | dTDP-4-dehydro-6-deoxy-alpha-D-glucose(2-) => dTDP-4-dehydro-6-deoxy-L-mannose(2-) | cytosol | 5.1.3.13 | HMPREF1312_RS07025 | -
TECA5S140: myristoyl-lipoteichoic acid synthesis (n=24), linked, N-acetylglucosamine substituted | Myristoyllipoteichoic acid (n=24), linked, unsubstituted + 24 UDP-N-acetyl-alpha-D-glucosamine(2-) <=> 24 H+ + Myristoyllipoteichoic acid (n=24), linked, N-acetyl-D-glucosamine + 24 UDP | cytosol | 2.7.8.- | HMPREF1312_RS00175 | -
TECA5S160: palmitoyl-lipoteichoic acid synthesis (n=24), linked, N-acetylglucosamine substituted | Palmitoyllipoteichoic acid (n=24), linked, unsubstituted + 24 UDP-N-acetyl-alpha-D-glucosamine(2-) <=> 24 H+ + Palmitoyllipoteichoic acid (n=24), linked, N-acetyl-D-glucosamine + 24 UDP | cytosol | 2.7.8.- | HMPREF1312_RS00175 | -
TECA5S180: stearoyl-lipoteichoic acid synthesis (n=24), linked, N-acetylglucosamine substituted | Stearoyllipoteichoic acid (n=24), linked, unsubstituted + 24 UDP-N-acetyl-alpha-D-glucosamine(2-) <=> 24 H+ + Stearoyllipoteichoic acid (n=24), linked, N-acetyl-D-glucosamine + 24 UDP | cytosol | 2.7.8.- | HMPREF1312_RS00175 | -
TECA5SAI15: anteisopentadecanoyl-lipoteichoic acid synthesis (n=24), linked, N-acetylglucosamine substituted | Anteisopentadecanoyllipoteichoic acid (n=24), linked, unsubstituted + 24 UDP-N-acetyl-alpha-D-glucosamine(2-) <=> Anteisopentadecanoyllipoteichoic acid (n=24), linked, N-acetyl-D-glucosamine + 24 H+ + 24 UDP | cytosol | 2.7.8.- | HMPREF1312_RS00175 | -
TECA5SAI17: anteisoheptadecanoyl-lipoteichoic acid synthesis (n=24), linked, N-acetylglucosamine substituted | Anteisoheptadecanoyllipoteichoic acid (n=24), linked, unsubstituted + 24 UDP-N-acetyl-alpha-D-glucosamine(2-) <=> Anteisoheptadecanoyllipoteichoic acid (n=24), linked, N-acetyl-D-glucosamine + 24 H+ + 24 UDP | cytosol | 2.7.8.- | HMPREF1312_RS00175 | -
TECA5SI14: isotetradecanoyl-lipoteichoic acid synthesis (n=24), linked, N-acetylglucosamine substituted | Isotetradecanoyllipoteichoic acid (n=24), linked, unsubstituted + 24 UDP-N-acetyl-alpha-D-glucosamine(2-) <=> 24 H+ + Isotetradecanoyllipoteichoic acid (n=24), linked, N-acetyl-D-glucosamine + 24 UDP | cytosol | 2.7.8.- | HMPREF1312_RS00175 | -
TECA5SI15: isopentadecanoyl-lipoteichoic acid synthesis (n=24), linked, N-acetylglucosamine substituted | Isopentadecanoyllipoteichoic acid (n=24), linked, unsubstituted + 24 UDP-N-acetyl-alpha-D-glucosamine(2-) <=> 24 H+ + Isopentadecanoyllipoteichoic acid (n=24), linked, N-acetyl-D-glucosamine + 24 UDP | cytosol | 2.7.8.- | HMPREF1312_RS00175 | -
TECA5SI16: isohexadecanoyl-lipoteichoic acid synthesis (n=24), linked, N-acetylglucosamine substituted | Isohexadecanoyllipoteichoic acid (n=24), linked, unsubstituted + 24 UDP-N-acetyl-alpha-D-glucosamine(2-) <=> 24 H+ + Isohexadecanoyllipoteichoic acid (n=24), linked, N-acetyl-D-glucosamine + 24 UDP | cytosol | 2.7.8.- | HMPREF1312_RS00175 | -
TECA5SI17: isoheptadecanoyl-lipoteichoic acid synthesis (n=24), linked, N-acetylglucosamine substituted | Isoheptadecanoyllipoteichoic acid (n=24), linked, unsubstituted + 24 UDP-N-acetyl-alpha-D-glucosamine(2-) <=> 24 H+ + Isoheptadecanoyllipoteichoic acid (n=24), linked, N-acetyl-D-glucosamine + 24 UDP | cytosol | 2.7.8.- | HMPREF1312_RS00175 | -
UAPGR: UDP-N-acetylenolpyruvoylglucosamine reductase | H+ + NADPH + UDP-N-acetyl-3-O-(1-carboxyvinyl)-D-glucosamine => NADP+ + UDP-N-acetylmuramate | cytosol | 1.1.1.158 | HMPREF1312_RS06360 or WP_007055239.1 | -
UAMAS: UDP-N-acetylmuramoyl-L-alanine synthetase | L-alanine + ATP + UDP-N-acetylmuramate => ADP + H+ + phosphate + UDP-N-acetylmuramoyl-L-alanine | cytosol | 6.3.2.8 | HMPREF1312_RS07540 | -
UAMAGS: UDP-N-acetylmuramoyl-L-alanyl-D-glutamate synthetase | ATP + D-Glutamate + UDP-N-acetylmuramoyl-L-alanine => ADP + H+ + phosphate + UDP-N-acetylmuramoyl-L-alanyl-D-glutamate | cytosol | 6.3.2.9 | WP_007058514.1 or HMPREF1312_RS07525 | -
AMAGLL: UDP-N-acetylmuramoyl-L-alanyl-D-glutamate:L-lysine ligase | ATP + L-lysine + UDP-N-acetylmuramoyl-L-alanyl-D-glutamate <=> ADP + H+ + phosphate + UDP-N-acetylmuramoyl-L-alanyl-alpha-D-glutamyl-L-lysine | cytosol | - | WP_007055229.1 or HMPREF1312_RS06315 | -
UAAGDS: UDP-N-acetylmuramoyl-L-alanyl-D-glutamyl-meso-2,6-diaminopimelate synthetase | meso-2,6-Diaminoheptanedioate + ATP + UDP-N-acetylmuramoyl-L-alanyl-D-glutamate => ADP + H+ + phosphate + UDP-N-acetylmuramoyl-L-alanyl-D-gamma-glutamyl-meso-2,6-diaminopimelate | cytosol | 6.3.2.13 | HMPREF1312_RS07510 or WP_007058610.1 | -
UGMDDS: UDP-N-acetylmuramoyl-L-alanyl-D-glutamyl-meso-2,6-diaminopimeloyl-D-alanyl-D-alanine synthetase | D-Alanyl-D-alanine + ATP + UDP-N-acetylmuramoyl-L-alanyl-D-gamma-glutamyl-meso-2,6-diaminopimelate => ADP + H+ + phosphate + UDP-N-acetylmuramoyl-L-alanyl-D-glutamyl-meso-2,6-diaminopimeloyl-D-alanyl-D-alanine | cytosol | 6.3.2.15 | - | -
UDCPDPS: Undecaprenyl diphosphate synthase | Farnesyl diphosphate + 8 Isopentenyl diphosphate => 8 Diphosphate + Undecaprenyl diphosphate | cytosol | 2.5.1.31 | - | -